Alanine and Aspartate Metabolism in an organism or community that the file does not name
Subsystem of E. coli iJR904 (bioasp/meneco-pp), a genome-scale metabolic model of an organism or community that the file does not name. It holds 4 reactions.
The model file names no subsystems; reactions are grouped by the subsystem or pathway that their identifiers have in BiGG, VMH, KEGG or MetaCyc, so a group may be only a fragment of its pathway.

1. L-alanine transaminase, EC 2.6.1.2
   2-Oxoglutarate + ala-L <=> Pyruvate + glu-L  (cytosol)

2. L-asparaginase, EC 3.5.1.1, 3.5.1.38, 3.5.5.4
   asn-L + H2O => asp-L + Ammonium  (cytosol)

3. Asparagine synthase (glutamine-hydrolysing), EC 6.3.5.4
   asp-L + ATP C10H12N5O13P3 + gln-L + H2O => H+ + glu-L + Diphosphate + asn-L + AMP C10H12N5O7P  (cytosol)

4. Asparagine synthetase, EC 6.3.1.1, 6.3.5.4
   asp-L + ATP C10H12N5O13P3 + Ammonium => H+ + Diphosphate + asn-L + AMP C10H12N5O7P  (cytosol)